Organism: Bacteroides sp. 3_2_5
Category: Metabolite Pathway / Metabolic
Propagated by homology from SMP0002039

## Description
The process of oleic acid B-oxidation starts with a 2-trans,5-cis-tetradecadienoyl-CoA that can be either be processed by an enoyl-CoA hydratase by interacting with a water molecules resulting in a 3-hydroxy-5-cis-tetradecenoyl-CoA, which can be oxidized in the fatty acid beta-oxidation. On the other hand 2-trans,5-cis-tetradecadienoyl-CoA can become a 3-trans,5-cis-tetradecadienoyl-CoA through a isomerase. This results interact with a water molecule through a acyl-CoA thioesterase resulting in a hydrogen ion, a coenzyme A and a 3,5-tetradecadienoate

Pathway: Oleic Acid Oxidation (SMP0463552)